AGORA2 Acinetobacter baumannii AB TG2023: Glycerophospholipid metabolism (part 1 of 2)
Organism: Acinetobacter baumannii AB TG2023
182 reactions and 24 genes.

reaction | equation | compartment | EC | gene rule | PMID
14-methyl-hexa-decanoyl-ACP[acyl-carrier-protein] transferase | 14-methyl-hexa-decanoyl-ACP + Coenzyme A <-> acyl carrier protein + fa12coa,Anteiso-C17:0 CoA Anteisoheptadecanoyl-CoA | cytosol | 2.3.1.180 | B773_RS0114190 or B773_RS0118350 | -
2-methylbutanoyl-CoA[acyl-carrier-protein] transferase | 2-methylbutanoyl-CoA(4-) + acyl carrier protein <-> 2-methylbutanoyl-ACP,2-methylbutyryl-ACP + Coenzyme A | cytosol | 2.3.1.180 | B773_RS0118350 or B773_RS0114190 | -
12-methyl-tetra-decanoyl-ACP[acyl-carrier-protein] transferase | 12-methyl-tetra-decanoyl-ACP + Coenzyme A <-> acyl carrier protein + fa4coa,Anteiso-C15:0 CoA Anteisopentadecanoyl-CoA | cytosol | 2.3.1.180 | B773_RS0114190 or B773_RS0118350 | -
2-methylpropionyl-CoA[acyl-carrier-protein] transferase | acyl carrier protein + isobutyryl-CoA(4-) <-> 2-methylpropionyl-ACP,isobutyryl-ACP + Coenzyme A | cytosol | 2.3.1.180 | B773_RS0114190 or B773_RS0118350 | -
14-methyl-pentadecanoyl-ACP[acyl-carrier-protein] transferase | 14-methyl-pentadecanoyl-ACP + Coenzyme A <-> acyl carrier protein + fa6coa,Iso-C16:0 CoA Isohexadecanoyl-CoA | cytosol | 2.3.1.180 | B773_RS0118350 or B773_RS0114190 | -
15-methyl-hexa-decanoyl-ACP[acyl-carrier-protein] transferase | 15-methyl-hexa-decanoyl-ACP + Coenzyme A <-> acyl carrier protein + fa11coa, Iso-C17:0 CoA Isoheptadecanoyl-CoA | cytosol | 2.3.1.180 | B773_RS0114190 or B773_RS0118350 | -
13-methyl-tetra-decanoyl-ACP[acyl-carrier-protein] transferase | 13-methyl-tetra-decanoyl-ACP + Coenzyme A <-> acyl carrier protein + fa3coa,Iso-C15:0 CoA Isopentadecanoyl-CoA | cytosol | 2.3.1.180 | B773_RS0118350 or B773_RS0114190 | -
12-methyl-tridecanoyl-ACP[acyl-carrier-protein] transferase | 12-methyl-tridecanoyl-ACP + Coenzyme A <-> acyl carrier protein + fa1coa,Iso-C14:0 CoA Isotetradecanoyl-CoA | cytosol | 2.3.1.180 | B773_RS0114190 or B773_RS0118350 | -
3-methylbutanoyl-CoA[acyl-carrier-protein] transferase | acyl carrier protein + Isovaleryl-CoA <-> 3-methylbutanoyl-ACP,isovaleryl-ACP + Coenzyme A | cytosol | 2.3.1.180 | B773_RS0114190 or B773_RS0118350 | -
hexadecanoyl-ACP[acyl-carrier-protein] transferase | Coenzyme A + Palmitoyl-ACP (n-C16:0ACP) <-> acyl carrier protein + Palmitoyl-CoA (n-C16:0CoA) | cytosol | 2.3.1.180 | B773_RS0118350 or B773_RS0114190 | -
stearyl-ACP[acyl-carrier-protein] transferase | Coenzyme A + Octadecanoyl-ACP (n-C18:0ACP) <-> acyl carrier protein + Stearoyl-CoA (n-C18:0CoA) | cytosol | 2.3.1.180 | B773_RS0118350 or B773_RS0114190 | -
tetradecanoyl-ACP[acyl-carrier-protein] transferase | Coenzyme A + Myristoyl-ACP (n-C14:0ACP) <-> acyl carrier protein + Tetradecanoyl-CoA (n-C14:0CoA) | cytosol | 2.3.1.180 | B773_RS0114190 or B773_RS0118350 | -
myristoyl-1-acylglycerol-3-phosphate O-acyltransferase | 1-tetradecanoyl-sn-glycerol 3-phosphate + Tetradecanoyl-CoA (n-C14:0CoA) -> Coenzyme A + 1,2-ditetradecanoyl-sn-glycerol 3-phosphate | cytosol | 2.3.1.51 | B773_RS0116425 or B773_RS0106450 | -
CDP-diacylglycerol synthetase (n-C14:0) | CTP + proton + 1,2-ditetradecanoyl-sn-glycerol 3-phosphate -> CDP-1,2-ditetradecanoylglycerol + Diphosphate | cytosol | 2.7.7.41 | B773_RS0109465 | -
Phosphatidylglycerol synthase (n-C14:0) | CDP-1,2-ditetradecanoylglycerol + Glycerol 3-phosphate -> CMP + proton + Phosphatidylglycerophosphate (ditetradecanoyl, n-C14:0) | cytosol | 2.7.8.5 | B773_RS0105530 | -
phosphatidylglycerol phosphate phosphatase (n-C14:0) | Water + Phosphatidylglycerophosphate (ditetradecanoyl, n-C14:0) -> Phosphatidylglycerol (ditetradecanoyl, n-C14:0) + hydrogenphosphate | cytosol | 3.1.3.27 | B773_RS0109845 | -
myristoyl-cardiolipin synthase | 2 Phosphatidylglycerol (ditetradecanoyl, n-C14:0) <-> cardiolipin (tetratetradecanoyl, n-C14:0) + Glycerol | cytosol | 2.7.8.- | B773_RS0100940 or B773_RS0116420 | -
palmitoyl-cardiolipin synthase | 2 Phosphatidylglycerol (dihexadecanoyl, n-C16:0) <-> cardiolipin (tetrahexadecanoyl, n-C16:0) + Glycerol | cytosol | 2.7.8.- | B773_RS0116420 or B773_RS0100940 | -
stearoyl-cardiolipin synthase | 2 Phosphatidylglycerol (dioctadecanoyl, n-C18:0) <-> cardiolipin (tetraoctadecanoyl, n-C18:0) + Glycerol | cytosol | 2.7.8.- | B773_RS0116420 or B773_RS0100940 | -
anteisopentadecanoyl-cardiolipin synthase | 2 Phosphatidylglycerol (12-methyl-tetradecanoyl, anteiso-C15) <-> cardiolipin (12-methyl-tetradecanoyl, anteiso-C15) + Glycerol | cytosol | 2.7.8.- | B773_RS0100940 or B773_RS0116420 | -
anteisoheptadecanoyl-cardiolipin synthase | 2 Phosphatidylglycerol (14-methyl-hexadecanoyl, anteiso-C17) <-> cardiolipin (14-methyl-hexadecanoyl, anteiso-C17) + Glycerol | cytosol | 2.7.8.- | B773_RS0100940 or B773_RS0116420 | -
isotetradecanoyl-cardiolipin synthase | 2 Phosphatidylglycerol (12-methyltridecanoyl, iso-C14) <-> cardiolipin (12-methyl-tridecanoyl, iso-C14) + Glycerol | cytosol | 2.7.8.- | B773_RS0116420 or B773_RS0100940 | -
isopentadecanoyl-cardiolipin synthase | 2 Phosphatidylglycerol (13-methyltetradecanoyl, iso-C15) <-> cardiolipin (13-methyl-tetradecanoyl, iso-C15) + Glycerol | cytosol | 2.7.8.- | B773_RS0100940 or B773_RS0116420 | -
isohexadecanoyl-cardiolipin synthase | 2 Phosphatidylglycerol (14-methylpentadecanoyl, iso-C16) <-> cardiolipin (14-methyl-pentadecanoyl, iso-C16) + Glycerol | cytosol | 2.7.8.- | B773_RS0100940 or B773_RS0116420 | -
isoheptadecanoyl-cardiolipin synthase | 2 Phosphatidylglycerol (15-methyl-hexadecanoyl, iso-C17) <-> cardiolipin (15-methyl-hexadecanoyl, iso-C17) + Glycerol | cytosol | 2.7.8.- | B773_RS0100940 or B773_RS0116420 | -
Glycerol Kinase | ATP + Glycerol -> ADP + Glycerol 3-phosphate + proton | cytosol | 2.7.1.30 | B773_RS0102180 | -
glycerol-3-phosphate acyltransferase (C12:0) | Dodecanoyl-ACP (n-C12:0ACP) + Glycerol 3-phosphate -> 1-acyl-sn-glycerol 3-phosphate(2-) + acyl carrier protein | cytosol | 2.3.1.15 | B773_RS0116210 | -
1-tetradecanoyl-sn-glycerol 3-phosphate O-acyltransferase (n-C12:0) | 1-acyl-sn-glycerol 3-phosphate(2-) + Dodecanoyl-ACP (n-C12:0ACP) -> acyl carrier protein + 1,2-didodecanoyl-sn-glycerol 3-phosphate | cytosol | 2.3.1.51 | B773_RS0116425 or B773_RS0106450 | -
CDP-diacylglycerol synthetase (n-C12:0) | CTP + proton + 1,2-didodecanoyl-sn-glycerol 3-phosphate -> CDP-1,2-didodecanoylglycerol + Diphosphate | cytosol | 2.7.7.41 | B773_RS0109465 | -
Phosphatidylglycerol synthase (n-C12:0) | CDP-1,2-didodecanoylglycerol + Glycerol 3-phosphate -> CMP + proton + Phosphatidylglycerophosphate (didodecanoyl, n-C12:0) | cytosol | 2.7.8.5 | B773_RS0105530 | -
phosphatidylglycerol phosphate phosphatase (n-C14:0) | Water + Phosphatidylglycerophosphate (didodecanoyl, n-C12:0) -> Phosphatidylglycerol (didodecanoyl, n-C12:0) + hydrogenphosphate | cytosol | 3.1.3.27 | B773_RS0109845 | -
Phosphatidylserine syntase (n-C12:0) | CDP-1,2-didodecanoylglycerol + L-serine -> CMP + proton + phosphatidylserine (didodecanoyl, n-C12:0) | cytosol | 2.7.8.8 | B773_RS0114485 | -
Phosphatidylserine decarboxylase (n-C12:0) | proton + phosphatidylserine (didodecanoyl, n-C12:0) -> Carbon dioxide + phosphatidylethanolamine (didodecanoyl, n-C12:0) | cytosol | 4.1.1.65 | B773_RS0109775 | -
Lysophospholipase L1 (2-acylglycerophosphotidate, n-C12:0) | 1-acyl-sn-glycerol 3-phosphate(2-) + Water -> laurate + Glycerol 3-phosphate + proton | cytosol | 3.1.1.5 | B773_RS0106055 or B773_RS0118975 or B773_RS0111455 or B773_RS0101655 | -
glycerol-3-phosphate acyltransferase (C14:0) | Glycerol 3-phosphate + Myristoyl-ACP (n-C14:0ACP) -> 1-tetradecanoyl-sn-glycerol 3-phosphate + acyl carrier protein | cytosol | 2.3.1.15 | B773_RS0116210 | -
1-tetradecanoyl-sn-glycerol 3-phosphate O-acyltransferase (n-C14:0) | 1-tetradecanoyl-sn-glycerol 3-phosphate + Myristoyl-ACP (n-C14:0ACP) -> acyl carrier protein + 1,2-ditetradecanoyl-sn-glycerol 3-phosphate | cytosol | 2.3.1.51 | B773_RS0116425 or B773_RS0106450 | -
Lysophospholipase L1 (2-acylglycerophosphotidate, n-C14:0) | 1-tetradecanoyl-sn-glycerol 3-phosphate + Water -> Glycerol 3-phosphate + proton + tetradecanoate (n-C14:0) | cytosol | 3.1.1.5 | B773_RS0111455 or B773_RS0101655 or B773_RS0118975 or B773_RS0106055 | -
glycerol-3-phosphate acyltransferase (C14:1) | Glycerol 3-phosphate + cis-tetradec-7-enoyl-[acyl-carrier protein] (n-C14:1) -> 1-tetradec-7-enoyl-sn-glycerol 3-phosphate + acyl carrier protein | cytosol | 2.3.1.15 | B773_RS0116210 | -
1-tetradec-7-enoyl-sn-glycerol 3-phosphate O-acyltransferase (n-C14:1) | 1-tetradec-7-enoyl-sn-glycerol 3-phosphate + cis-tetradec-7-enoyl-[acyl-carrier protein] (n-C14:1) -> acyl carrier protein + 1,2-ditetradec-7-enoyl-sn-glycerol 3-phosphate | cytosol | 2.3.1.51 | B773_RS0106450 or B773_RS0116425 | -
CDP-diacylglycerol synthetase (n-C14:1) | CTP + proton + 1,2-ditetradec-7-enoyl-sn-glycerol 3-phosphate -> CDP-1,2-ditetradec-7-enoylglycerol + Diphosphate | cytosol | 2.7.7.41 | B773_RS0109465 | -
Phosphatidylglycerol synthase (n-C14:1) | CDP-1,2-ditetradec-7-enoylglycerol + Glycerol 3-phosphate -> CMP + proton + Phosphatidylglycerophosphate (ditetradec-7-enoyl, n-C14:1) | cytosol | 2.7.8.5 | B773_RS0105530 | -
phosphatidylglycerol phosphate phosphatase (n-C14:1) | Water + Phosphatidylglycerophosphate (ditetradec-7-enoyl, n-C14:1) -> Phosphatidylglycerol (ditetradec-7-enoyl, n-C14:1) + hydrogenphosphate | cytosol | 3.1.3.27 | B773_RS0109845 | -
Phosphatidylserine syntase (n-C14:1) | CDP-1,2-ditetradec-7-enoylglycerol + L-serine -> CMP + proton + phosphatidylserine (ditetradec-7-enoyl, n-C14:1) | cytosol | 2.7.8.8 | B773_RS0114485 | -
Phosphatidylserine decarboxylase (n-C14:1) | proton + phosphatidylserine (ditetradec-7-enoyl, n-C14:1) -> Carbon dioxide + phosphatidylethanolamine (ditetradec-7-enoyl, n-C14:1) | cytosol | 4.1.1.65 | B773_RS0109775 | -
Lysophospholipase L1 (2-acylglycerophosphotidate, n-C14:1) | 1-tetradec-7-enoyl-sn-glycerol 3-phosphate + Water -> Glycerol 3-phosphate + proton + tetradecenoate (n-C14:1) | cytosol | 3.1.1.5 | B773_RS0101655 or B773_RS0111455 or B773_RS0118975 or B773_RS0106055 | -
glycerol-3-phosphate acyltransferase (C16:0) | Glycerol 3-phosphate + Palmitoyl-ACP (n-C16:0ACP) -> 1-hexadecanoyl-sn-glycerol 3-phosphate + acyl carrier protein | cytosol | 2.3.1.15 | B773_RS0116210 | -
palmitoyl-1-acylglycerol-3-phosphate O-acyltransferase | 1-hexadecanoyl-sn-glycerol 3-phosphate + Palmitoyl-CoA (n-C16:0CoA) -> Coenzyme A + 1,2-dihexadecanoyl-sn-glycerol 3-phosphate | cytosol | 2.3.1.51 | B773_RS0106450 or B773_RS0116425 | -
CDP-diacylglycerol synthetase (n-C16:0) | CTP + proton + 1,2-dihexadecanoyl-sn-glycerol 3-phosphate -> CDP-1,2-dihexadecanoylglycerol + Diphosphate | cytosol | 2.7.7.41 | B773_RS0109465 | -
Phosphatidylglycerol synthase (n-C16:0) | CDP-1,2-dihexadecanoylglycerol + Glycerol 3-phosphate -> CMP + proton + Phosphatidylglycerophosphate (dihexadecanoyl, n-C16:0) | cytosol | 2.7.8.5 | B773_RS0105530 | -
phosphatidylglycerol phosphate phosphatase (n-C16:0) | Water + Phosphatidylglycerophosphate (dihexadecanoyl, n-C16:0) -> Phosphatidylglycerol (dihexadecanoyl, n-C16:0) + hydrogenphosphate | cytosol | 3.1.3.27 | B773_RS0109845 | -
Phosphatidylserine syntase (n-C16:0) | CDP-1,2-dihexadecanoylglycerol + L-serine -> CMP + proton + phosphatidylserine (dihexadecanoyl, n-C16:0) | cytosol | 2.7.8.8 | B773_RS0114485 | -
Phosphatidylserine decarboxylase (n-C16:0) | proton + phosphatidylserine (dihexadecanoyl, n-C16:0) -> Carbon dioxide + phosphatidylethanolamine (dihexadecanoyl, n-C16:0) | cytosol | 4.1.1.65 | B773_RS0109775 | -
1-hexadecanoyl-sn-glycerol 3-phosphate O-acyltransferase (n-C16:0) | 1-hexadecanoyl-sn-glycerol 3-phosphate + Palmitoyl-ACP (n-C16:0ACP) -> acyl carrier protein + 1,2-dihexadecanoyl-sn-glycerol 3-phosphate | cytosol | 2.3.1.51 | B773_RS0116425 or B773_RS0106450 | -
Lysophospholipase L1 (2-acylglycerophosphotidate, n-C16:0) | 1-hexadecanoyl-sn-glycerol 3-phosphate + Water -> Glycerol 3-phosphate + proton + Hexadecanoate (n-C16:0) | cytosol | 3.1.1.5 | B773_RS0118975 or B773_RS0106055 or B773_RS0111455 or B773_RS0101655 | -
glycerol-3-phosphate acyltransferase (C16:1) | Glycerol 3-phosphate + cis-hexadec-9-enoyl-[acyl-carrier protein] (n-C16:1) -> 1-hexadec-9-enoyl-sn-glycerol 3-phosphate + acyl carrier protein | cytosol | 2.3.1.15 | B773_RS0116210 | -
1-hexadec-7-enoyl-sn-glycerol 3-phosphate O-acyltransferase (n-C16:1) | 1-hexadec-9-enoyl-sn-glycerol 3-phosphate + cis-hexadec-9-enoyl-[acyl-carrier protein] (n-C16:1) -> acyl carrier protein + 1,2-dihexadec-9-enoyl-sn-glycerol 3-phosphate | cytosol | 2.3.1.51 | B773_RS0106450 or B773_RS0116425 | -
CDP-diacylglycerol synthetase (n-C16:1) | CTP + proton + 1,2-dihexadec-9-enoyl-sn-glycerol 3-phosphate -> CDP-1,2-dihexadec-9-enoylglycerol + Diphosphate | cytosol | 2.7.7.41 | B773_RS0109465 | -
Phosphatidylglycerol synthase (n-C16:1) | CDP-1,2-dihexadec-9-enoylglycerol + Glycerol 3-phosphate -> CMP + proton + Phosphatidylglycerophosphate (dihexadec-9-enoyl, n-C16:1) | cytosol | 2.7.8.5 | B773_RS0105530 | -
phosphatidylglycerol phosphate phosphatase (n-C16:1) | Water + Phosphatidylglycerophosphate (dihexadec-9-enoyl, n-C16:1) -> Phosphatidylglycerol (dihexadec-9-enoyl, n-C16:1) + hydrogenphosphate | cytosol | 3.1.3.27 | B773_RS0109845 | -
Phosphatidylserine syntase (n-C16:1) | CDP-1,2-dihexadec-9-enoylglycerol + L-serine -> CMP + proton + phosphatidylserine (dihexadec-9-enoyl, n-C16:1) | cytosol | 2.7.8.8 | B773_RS0114485 | -
Phosphatidylserine decarboxylase (n-C16:1) | proton + phosphatidylserine (dihexadec-9-enoyl, n-C16:1) -> Carbon dioxide + phosphatidylethanolamine (dihexadec-9enoyl, n-C16:1) | cytosol | 4.1.1.65 | B773_RS0109775 | -
Lysophospholipase L1 (2-acylglycerophosphotidate, n-C16:1) | 1-hexadec-9-enoyl-sn-glycerol 3-phosphate + Water -> Glycerol 3-phosphate + proton + Hexadecenoate (n-C16:1) | cytosol | 3.1.1.5 | B773_RS0101655 or B773_RS0111455 or B773_RS0106055 or B773_RS0118975 | -
glycerol-3-phosphate acyltransferase (C18:0) | Glycerol 3-phosphate + Octadecanoyl-ACP (n-C18:0ACP) -> 1-octadecanoyl-sn-glycerol 3-phosphate + acyl carrier protein | cytosol | 2.3.1.15 | B773_RS0116210 | -
stearoyl-1-acylglycerol-3-phosphate O-acyltransferase | 1-octadecanoyl-sn-glycerol 3-phosphate + Stearoyl-CoA (n-C18:0CoA) -> Coenzyme A + 1,2-dioctadecanoyl-sn-glycerol 3-phosphate | cytosol | 2.3.1.51 | B773_RS0116425 or B773_RS0106450 | -
CDP-diacylglycerol synthetase (n-C18:0) | CTP + proton + 1,2-dioctadecanoyl-sn-glycerol 3-phosphate -> CDP-1,2-dioctadecanoylglycerol + Diphosphate | cytosol | 2.7.7.41 | B773_RS0109465 | -
Phosphatidylglycerol synthase (n-C18:0) | CDP-1,2-dioctadecanoylglycerol + Glycerol 3-phosphate -> CMP + proton + Phosphatidylglycerophosphate (dioctadecanoyl, n-C18:0) | cytosol | 2.7.8.5 | B773_RS0105530 | -
phosphatidylglycerol phosphate phosphatase (n-C18:0) | Water + Phosphatidylglycerophosphate (dioctadecanoyl, n-C18:0) -> Phosphatidylglycerol (dioctadecanoyl, n-C18:0) + hydrogenphosphate | cytosol | 3.1.3.27 | B773_RS0109845 | -
Phosphatidylserine syntase (n-C18:0) | CDP-1,2-dioctadecanoylglycerol + L-serine -> CMP + proton + phosphatidylserine (dioctadecanoyl, n-C18:0) | cytosol | 2.7.8.8 | B773_RS0114485 | -
Phosphatidylserine decarboxylase (n-C18:0) | proton + phosphatidylserine (dioctadecanoyl, n-C18:0) -> Carbon dioxide + phosphatidylethanolamine (dioctadecanoyl, n-C18:0) | cytosol | 4.1.1.65 | B773_RS0109775 | -
1-octadecanoyl-sn-glycerol 3-phosphate O-acyltransferase (n-C18:0) | 1-octadecanoyl-sn-glycerol 3-phosphate + Octadecanoyl-ACP (n-C18:0ACP) -> acyl carrier protein + 1,2-dioctadecanoyl-sn-glycerol 3-phosphate | cytosol | 2.3.1.51 | B773_RS0116425 or B773_RS0106450 | -
Lysophospholipase L1 (2-acylglycerophosphotidate, n-C18:0) | 1-octadecanoyl-sn-glycerol 3-phosphate + Water -> Glycerol 3-phosphate + proton + octadecanoate (n-C18:0) | cytosol | 3.1.1.5 | B773_RS0118975 or B773_RS0106055 or B773_RS0101655 or B773_RS0111455 | -
glycerol-3-phosphate acyltransferase (C18:1) | Glycerol 3-phosphate + cis-octadec-11-enoyl-[acyl-carrier protein] (n-C18:1) -> 1-octadec-11-enoyl-sn-glycerol 3-phosphate + acyl carrier protein | cytosol | 2.3.1.15 | B773_RS0116210 | -
1-octadec-7-enoyl-sn-glycerol 3-phosphate O-acyltransferase (n-C18:1) | 1-octadec-11-enoyl-sn-glycerol 3-phosphate + cis-octadec-11-enoyl-[acyl-carrier protein] (n-C18:1) -> acyl carrier protein + 1,2-dioctadec-11-enoyl-sn-glycerol 3-phosphate | cytosol | 2.3.1.51 | B773_RS0116425 or B773_RS0106450 | -
CDP-diacylglycerol synthetase (n-C18:1) | CTP + proton + 1,2-dioctadec-11-enoyl-sn-glycerol 3-phosphate -> CDP-1,2-dioctadec-11-enoylglycerol + Diphosphate | cytosol | 2.7.7.41 | B773_RS0109465 | -
Phosphatidylglycerol synthase (n-C18:1) | CDP-1,2-dioctadec-11-enoylglycerol + Glycerol 3-phosphate -> CMP + proton + Phosphatidylglycerophosphate (dioctadec-11-enoyl, n-C18:1) | cytosol | 2.7.8.5 | B773_RS0105530 | -
phosphatidylglycerol phosphate phosphatase (n-C18:1) | Water + Phosphatidylglycerophosphate (dioctadec-11-enoyl, n-C18:1) -> Phosphatidylglycerol (dioctadec-11-enoyl, n-C18:1) + hydrogenphosphate | cytosol | 3.1.3.27 | B773_RS0109845 | -
Phosphatidylserine syntase (n-C18:1) | CDP-1,2-dioctadec-11-enoylglycerol + L-serine -> CMP + proton + phosphatidylserine (dioctadec-11-enoyl, n-C18:1) | cytosol | 2.7.8.8 | B773_RS0114485 | -
Phosphatidylserine decarboxylase (n-C18:1) | proton + phosphatidylserine (dioctadec-11-enoyl, n-C18:1) -> Carbon dioxide + phosphatidylethanolamine (dioctadec-11-enoyl, n-C18:1) | cytosol | 4.1.1.65 | B773_RS0109775 | -
Lysophospholipase L1 (2-acylglycerophosphotidate, n-C18:1) | 1-octadec-11-enoyl-sn-glycerol 3-phosphate + Water -> Glycerol 3-phosphate + proton + octadecenoate (n-C18:1) | cytosol | 3.1.1.5 | B773_RS0118975 or B773_RS0106055 or B773_RS0111455 or B773_RS0101655 | -
anteisopentadecanoyl-glycerol-3-phosphate O-acyltransferase | fa4coa,Anteiso-C15:0 CoA Anteisopentadecanoyl-CoA + Glycerol 3-phosphate + proton -> 1-anteisopentadecanoyl-sn-glycerol 3-phosphate (12-methyl-tetradecanoyl, anteiso-C15) + Coenzyme A | cytosol | 2.3.1.15 | B773_RS0116210 | -
anteisopentadecanoyl-1-acylglycerol-3-phosphate O-acyltransferase | 1-anteisopentadecanoyl-sn-glycerol 3-phosphate (12-methyl-tetradecanoyl, anteiso-C15) + fa4coa,Anteiso-C15:0 CoA Anteisopentadecanoyl-CoA -> Coenzyme A + proton + 1,2-dianteisopentadecanoyl-sn-glycerol 3-phosphate (12-methyl-tetradecanoyl, anteiso-C15) | cytosol | 2.3.1.51 | B773_RS0106450 or B773_RS0116425 | -
anteisopentadecanoyl-phosphatidate cytidylyltransferase | CTP + proton + 1,2-dianteisopentadecanoyl-sn-glycerol 3-phosphate (12-methyl-tetradecanoyl, anteiso-C15) -> CDP-1,2-dianteisopentadecanoylglycerol (12-methyl-tetradecanoyl, anteiso-C15) + Diphosphate | cytosol | 2.7.7.41 | B773_RS0109465 | -
anteisopentadecanoyl-CDPdiacylglycerolsn-glycerol-3-phosphate 3-phosphatidyltransferase | CDP-1,2-dianteisopentadecanoylglycerol (12-methyl-tetradecanoyl, anteiso-C15) + Glycerol 3-phosphate -> CMP + proton + Phosphatidylglycerophosphate (12-methyl-tetradecanoyl, anteiso-C15) | cytosol | 2.7.8.5 | B773_RS0105530 | -
anteisopentadecanoyl-Phosphatidylglycerophosphate phosphohydrolase | Water + Phosphatidylglycerophosphate (12-methyl-tetradecanoyl, anteiso-C15) -> Phosphatidylglycerol (12-methyl-tetradecanoyl, anteiso-C15) + hydrogenphosphate | cytosol | 3.1.3.27 | B773_RS0109845 | -
anteisopentadecanoyl-CDPdiacylglycerol-serine O-phosphatidyltransferase | CDP-1,2-dianteisopentadecanoylglycerol (12-methyl-tetradecanoyl, anteiso-C15) + L-serine -> CMP + proton + Phosphatidylserine (12-methyl-tetradecanoyl, anteiso-C15) | cytosol | 2.7.8.8 | B773_RS0114485 | -
anteisopentadecanoyl-phosphatidylserine decarboxylase | proton + Phosphatidylserine (12-methyl-tetradecanoyl, anteiso-C15) -> Carbon dioxide + Phosphatidylethanolamine (12-methyl-tetradecanoyl, anteiso-C15) | cytosol | 4.1.1.65 | B773_RS0109775 | -
anteisoheptadecanoyl-glycerol-3-phosphate O-acyltransferase | fa12coa,Anteiso-C17:0 CoA Anteisoheptadecanoyl-CoA + Glycerol 3-phosphate -> 1-anteisoheptadecanoyl-sn-glycerol 3-phosphate (14-methyl-hexadecanoyl, anteiso-C17) + Coenzyme A | cytosol | 2.3.1.15 | B773_RS0116210 | -
anteisoheptadecanoyl-1-acylglycerol-3-phosphate O-acyltransferase | 1-anteisoheptadecanoyl-sn-glycerol 3-phosphate (14-methyl-hexadecanoyl, anteiso-C17) + fa12coa,Anteiso-C17:0 CoA Anteisoheptadecanoyl-CoA -> Coenzyme A + 1,2-dianteisoheptadecanoyl-sn-glycerol 3-phosphate (14-methyl-hexadecanoyl, anteiso-C17) | cytosol | 2.3.1.51 | B773_RS0116425 or B773_RS0106450 | -
anteisoheptadecanoyl-phosphatidate cytidylyltransferase | CTP + proton + 1,2-dianteisoheptadecanoyl-sn-glycerol 3-phosphate (14-methyl-hexadecanoyl, anteiso-C17) -> CDP-1,2-dianteisoheptadecanoylglycerol (14-methyl-hexadecanoyl, anteiso-C17) + Diphosphate | cytosol | 2.7.7.41 | B773_RS0109465 | -
anteisoheptadecanoyl-CDPdiacylglycerolsn-glycerol-3-phosphate 3-phosphatidyltransferase | CDP-1,2-dianteisoheptadecanoylglycerol (14-methyl-hexadecanoyl, anteiso-C17) + Glycerol 3-phosphate -> CMP + proton + Phosphatidylglycerophosphate (14-methyl-hexadecanoyl, anteiso-C17) | cytosol | 2.7.8.5 | B773_RS0105530 | -
anteisoheptadecanoyl-Phosphatidylglycerophosphate phosphohydrolase | Water + Phosphatidylglycerophosphate (14-methyl-hexadecanoyl, anteiso-C17) -> Phosphatidylglycerol (14-methyl-hexadecanoyl, anteiso-C17) + hydrogenphosphate | cytosol | 3.1.3.27 | B773_RS0109845 | -
anteisoheptadecanoyl-CDPdiacylglycerol-serine O-phosphatidyltransferase | CDP-1,2-dianteisoheptadecanoylglycerol (14-methyl-hexadecanoyl, anteiso-C17) + L-serine -> CMP + proton + Phosphatidylserine (14-methyl-hexadecanoyl, anteiso-C17) | cytosol | 2.7.8.8 | B773_RS0114485 | -
anteisoheptadecanoyl-phosphatidylserine decarboxylase | proton + Phosphatidylserine (14-methyl-hexadecanoyl, anteiso-C17) -> Carbon dioxide + Phosphatidylethanolamine (14-methyl-hexadecanoyl, anteiso-C17) | cytosol | 4.1.1.65 | B773_RS0109775 | -
isotetradecanoyl-glycerol-3-phosphate O-acyltransferase | Glycerol 3-phosphate + proton + fa1coa,Iso-C14:0 CoA Isotetradecanoyl-CoA -> 1-isotetradecanoyl-sn-glycerol 3-phosphate (12-methyl-tridecanoyl, iso-C14) + Coenzyme A | cytosol | 2.3.1.15 | B773_RS0116210 | -
isotetradecanoyl-1-acylglycerol-3-phosphate O-acyltransferase | 1-isotetradecanoyl-sn-glycerol 3-phosphate (12-methyl-tridecanoyl, iso-C14) + fa1coa,Iso-C14:0 CoA Isotetradecanoyl-CoA -> Coenzyme A + proton + 1,2-diisotetradecanoyl-sn-glycerol 3-phosphate (12-methyl-tridecanoyl, iso-C14) | cytosol | 2.3.1.51 | B773_RS0116425 or B773_RS0106450 | -